Fatty acid degradation - Neomoorella thermoacetica DSM 521
KEGG pathway mtho00071
Organism: Neomoorella thermoacetica DSM 521 (Prokaryotes > Bacteria > Clostridia > Neomoorella)
The steps and any description are KEGG's general ones. This genome's genes are matched to them by orthology.
Class: Metabolism > Lipid metabolism

Reactions:
- 3-Oxohexanoyl-CoA <=> Butanoyl-CoA + Acetyl-CoA. Acetyl-CoA + Butanoyl-CoA <=> CoA + 3-Oxohexanoyl-CoA (R01177, EC 2.3.1.9). Catalysed by acetyl-CoA C-acetyltransferase: thlA (MOTHE_c12410).
- Acetoacetyl-CoA <=> Acetyl-CoA. 2 Acetyl-CoA <=> CoA + Acetoacetyl-CoA (R00238, EC 2.3.1.9). Catalysed by acetyl-CoA C-acetyltransferase: thlA.
- Hexadecanoic acid <=> Palmitoyl-CoA. ATP + Hexadecanoic acid + CoA <=> AMP + Palmitoyl-CoA + Diphosphate (R01280, EC 6.2.1.3). Catalysed by long-chain-fatty-acid---CoA ligase: lcfB1 (MOTHE_c04420).

Modules complete in this genome:
- beta-Oxidation, acyl-CoA synthesis (M00086)
